Lysine degradation in Bacillus licheniformis (strain DSM 13 / ATCC 14580)
Subsystem of Path2Models BMID000000142307, a genome-scale metabolic model of Bacillus licheniformis (strain DSM 13 / ATCC 14580). It holds 8 reactions and 11 genes.
The model assigns no subsystems; reactions are grouped by the KEGG pathway of their KEGG reaction, so a group may be only a fragment of its pathway. Arrows are two-way because the pipeline did not curate directions.

reaction | equation | compartment | EC | gene rule | PMID
MNXR1863_i: (S)-3-Hydroxybutanoyl-CoA hydro-lyase | H2O + crotonoyl-CoA(4-) <-> (S)-3-hydroxybutanoyl-CoA(4-) | intracellular | 4.2.1.-, 4.2.1.116, 4.2.1.17, 4.2.1.55 | BLi03001 | -
MNXR2899_i: (S)-3-Hydroxybutanoyl-CoA:NAD+ oxidoreductase | H(+) + NADH(2-) + acetoacetyl-CoA(4-) <-> (S)-3-hydroxybutanoyl-CoA(4-) + NAD(+) | intracellular | 1.1.1.157, 1.1.1.211, 1.1.1.35 | BLi03466 or BLi03967 | -
MNXR6959_i: 4-Trimethylammoniobutanal:NAD+ 1-oxidoreductase | H2O + NAD(+) + 4-trimethylammoniobutanal <-> 2 H(+) + NADH(2-) + 4-(trimethylammonio)butanoate | intracellular | 1.2.1.3, 1.2.1.47 | BLi00285 or BLi00757 or BLi04011 | -
MNXR341_i: Acetyl-CoA:acetyl-CoA C-acetyltransferase | CoA + acetoacetyl-CoA(4-) <-> 2 acetyl-CoA(4-) | intracellular | 2.3.1.16, 2.3.1.9 | BLi03968 | -
MNXR15177_i: D-Lysine:2-oxocarboxylate aminotransferase | a 2-oxocarboxylate + D-lysinium(1+) <-> a D-amino acid + 6-amino-2-oxohexanoic acid zwitterion | intracellular | 2.6.1.21 | BLi01040 | -
MNXR48472_i: 2-Oxoadipate:lipoamde 2-oxidoreductase(decarboxylating and acceptor-succinylating) | 2 H(+) + 2-oxoadipate(2-) + Enzyme N6-(lipoyl)lysine <-> CO(2) + [Dihydrolipoyllysine-residue succinyltransferase] S-glutaryldihydrolipoyllysine | intracellular | 1.2.4.2 | BLi02260 | -
MNXR15077_i: Glutaryl-CoA:dihydrolipoamide S-succinyltransferase | dihydrolipoylprotein + glutaryl-CoA(5-) <-> CoA + [Dihydrolipoyllysine-residue succinyltransferase] S-glutaryldihydrolipoyllysine | intracellular | 2.3.1.61 | BLi02259 | -
MNXR3345_i: L-Lysine 2,3-aminomutase | L-lysinium(1+) <-> (3S)-3,6-diammoniohexanoate | intracellular | 5.4.3.2 | BLi02294 | -